Pathway: 2-Oxocarboxylic acid metabolism - Micromonospora carbonacea
KEGG pathway mcab01210
Organism: Micromonospora carbonacea (Prokaryotes > Bacteria > Actinomycetota > Micromonospora)
The steps and any description are KEGG's general ones. This genome's genes are matched to them by orthology.
Class: Pathway map

## Valine/isoleucine biosynthesis, pyruvate => valine / 2-oxobutanoate => isoleucine (module M00019, complete in this genome)
1. Pyruvate => (S)-2-Acetolactate. (S)-2-Acetolactate + CO2 <=> 2 Pyruvate (R00226, EC 2.2.1.6). Catalysed by acetolactate synthase I/II/III large subunit: HXZ27_07725; acetolactate synthase I/III small subunit: ilvN (HXZ27_07730).
2. (S)-2-Acetolactate <=> 3-Hydroxy-3-methyl-2-oxobutanoic acid (R05071, EC 1.1.1.86). Catalysed by ketol-acid reductoisomerase: ilvC (HXZ27_07735).
3. 3-Hydroxy-3-methyl-2-oxobutanoic acid => (R)-2,3-Dihydroxy-3-methylbutanoate. (R)-2,3-Dihydroxy-3-methylbutanoate + NADP+ <=> 3-Hydroxy-3-methyl-2-oxobutanoic acid + NADPH + H+ (R04440, EC 1.1.1.86). Catalysed by ketol-acid reductoisomerase: ilvC.
  Alternative to steps 2-3: (S)-2-Acetolactate => (R)-2,3-Dihydroxy-3-methylbutanoate. (R)-2,3-Dihydroxy-3-methylbutanoate + NADP+ <=> (S)-2-Acetolactate + NADPH + H+ (R04439, EC 1.1.1.86). Catalysed by ketol-acid reductoisomerase: ilvC.
4. (R)-2,3-Dihydroxy-3-methylbutanoate => 3-Methyl-2-oxobutanoic acid. (R)-2,3-Dihydroxy-3-methylbutanoate <=> 3-Methyl-2-oxobutanoic acid + H2O (R04441, EC 4.2.1.9). Catalysed by dihydroxy-acid dehydratase: ilvD (HXZ27_07715).
5. 3-Methyl-2-oxobutanoic acid <=> L-Valine. L-Valine + 2-Oxoglutarate <=> 3-Methyl-2-oxobutanoic acid + L-Glutamate (R01214, EC 2.6.1.42). Catalysed by branched-chain amino acid aminotransferase: HXZ27_07760, HXZ27_30055.
6. New starting compound: 2-Oxobutanoate => (S)-2-Aceto-2-hydroxybutanoate. Pyruvate + 2-Oxobutanoate <=> (S)-2-Aceto-2-hydroxybutanoate + CO2 (R08648, EC 2.2.1.6). Catalysed by acetolactate synthase I/II/III large subunit: HXZ27_07725; acetolactate synthase I/III small subunit: ilvN.
7. (S)-2-Aceto-2-hydroxybutanoate <=> (R)-3-Hydroxy-3-methyl-2-oxopentanoate (R05069, EC 1.1.1.86). Catalysed by ketol-acid reductoisomerase: ilvC.
8. (R)-3-Hydroxy-3-methyl-2-oxopentanoate => (R)-2,3-Dihydroxy-3-methylpentanoate. (R)-2,3-Dihydroxy-3-methylpentanoate + NADP+ <=> (R)-3-Hydroxy-3-methyl-2-oxopentanoate + NADPH + H+ (R05068, EC 1.1.1.86). Catalysed by ketol-acid reductoisomerase: ilvC.
9. (R)-2,3-Dihydroxy-3-methylpentanoate => (S)-3-Methyl-2-oxopentanoic acid. (R)-2,3-Dihydroxy-3-methylpentanoate <=> (S)-3-Methyl-2-oxopentanoic acid + H2O (R05070, EC 4.2.1.9). Catalysed by dihydroxy-acid dehydratase: ilvD.
10. (S)-3-Methyl-2-oxopentanoic acid <=> L-Isoleucine. L-Isoleucine + 2-Oxoglutarate <=> (S)-3-Methyl-2-oxopentanoic acid + L-Glutamate (R02199, EC 2.6.1.42). Catalysed by branched-chain amino acid aminotransferase: HXZ27_07760, HXZ27_30055.

## Citrate cycle, first carbon oxidation, oxaloacetate => 2-oxoglutarate (module M00010, complete in this genome)
1. Oxaloacetate + Acetyl-CoA => Citrate. Citrate + CoA <=> Acetyl-CoA + H2O + Oxaloacetate (R00351, EC 2.3.3.1). Catalysed by citrate synthase: HXZ27_02730, HXZ27_14805, HXZ27_17305.
2. Citrate => Isocitrate. Citrate <=> cis-Aconitate + H2O (R01325, EC 4.2.1.3). Catalysed by aconitate hydratase: HXZ27_21720. Then: Isocitrate <=> cis-Aconitate + H2O (R01900, EC 4.2.1.3). Catalysed by aconitate hydratase: HXZ27_21720. Alternatively: Citrate <=> Isocitrate (R01324, EC 4.2.1.3). Catalysed by aconitate hydratase: HXZ27_21720.
3. Isocitrate => 2-Oxoglutarate. Isocitrate + NADP+ <=> Oxalosuccinate + NADPH + H+ (R01899, EC 1.1.1.42). Catalysed by isocitrate dehydrogenase: HXZ27_26950. Then: Oxalosuccinate <=> 2-Oxoglutarate + CO2 (R00268, EC 1.1.1.42). Catalysed by isocitrate dehydrogenase: HXZ27_26950. Alternatively: Isocitrate + NADP+ <=> 2-Oxoglutarate + CO2 + NADPH + H+ (R00267, EC 1.1.1.42). Catalysed by isocitrate dehydrogenase: HXZ27_26950.

## Ornithine biosynthesis, glutamate => ornithine (module M00028, complete in this genome)
1. L-Glutamate => N-Acetyl-L-glutamate. Acetyl-CoA + L-Glutamate <=> CoA + N-Acetyl-L-glutamate (R00259, EC 2.3.1.1). Catalysed by amino-acid N-acetyltransferase: HXZ27_05330; glutamate N-acetyltransferase / amino-acid N-acetyltransferase: argJ (HXZ27_20320); N-acetylglutamate synthase: HXZ27_26700.
2. N-Acetyl-L-glutamate => N-Acetyl-L-glutamate 5-phosphate. ATP + N-Acetyl-L-glutamate <=> ADP + N-Acetyl-L-glutamate 5-phosphate (R02649, EC 2.7.2.8). Catalysed by acetylglutamate kinase: argB (HXZ27_20315).
3. N-Acetyl-L-glutamate 5-phosphate => N-Acetyl-L-glutamate 5-semialdehyde. N-Acetyl-L-glutamate 5-semialdehyde + Orthophosphate + NADP+ <=> N-Acetyl-L-glutamate 5-phosphate + NADPH + H+ (R03443, EC 1.2.1.38). Catalysed by N-acetyl-gamma-glutamyl-phosphate reductase: HXZ27_20325.
4. N-Acetyl-L-glutamate 5-semialdehyde => N-Acetylornithine. N-Acetylornithine + 2-Oxoglutarate <=> N-Acetyl-L-glutamate 5-semialdehyde + L-Glutamate (R02283, EC 2.6.1.11). Catalysed by acetylornithine/N-succinyldiaminopimelate aminotransferase: HXZ27_20310.
5. N-Acetylornithine => L-Ornithine. N-Acetylornithine + L-Glutamate <=> L-Ornithine + N-Acetyl-L-glutamate (R02282, EC 2.3.1.35). Catalysed by glutamate N-acetyltransferase / amino-acid N-acetyltransferase: argJ.

## Leucine biosynthesis, 2-oxoisovalerate => 2-oxoisocaproate (module M00432, complete in this genome)
1. 3-Methyl-2-oxobutanoic acid + Acetyl-CoA => alpha-Isopropylmalate. alpha-Isopropylmalate + CoA <=> Acetyl-CoA + 3-Methyl-2-oxobutanoic acid + H2O (R01213, EC 2.3.3.13). Catalysed by 2-isopropylmalate synthase: HXZ27_07785, leuA (HXZ27_29710).
2. alpha-Isopropylmalate => (2R,3S)-3-Isopropylmalate. alpha-Isopropylmalate <=> 2-Isopropylmaleate + H2O (R03968, EC 4.2.1.33). Catalysed by 3-isopropylmalate/(R)-2-methylmalate dehydratase large subunit: leuC (HXZ27_07870); 3-isopropylmalate/(R)-2-methylmalate dehydratase small subunit: leuD (HXZ27_07875). Then: (2R,3S)-3-Isopropylmalate <=> 2-Isopropylmaleate + H2O (R04001, EC 4.2.1.33). Catalysed by 3-isopropylmalate/(R)-2-methylmalate dehydratase large subunit: leuC; 3-isopropylmalate/(R)-2-methylmalate dehydratase small subunit: leuD.
3. (2R,3S)-3-Isopropylmalate => 4-Methyl-2-oxopentanoate. (2R,3S)-3-Isopropylmalate + NAD+ <=> (2S)-2-Isopropyl-3-oxosuccinate + NADH + H+ (R04426, EC 1.1.1.85). Catalysed by 3-isopropylmalate dehydrogenase: HXZ27_07755. Then: 4-Methyl-2-oxopentanoate + CO2 <=> (2S)-2-Isopropyl-3-oxosuccinate (R01652). Non-enzymatic.

## Isoleucine biosynthesis, pyruvate => 2-oxobutanoate (module M00535, partly present)
1. Pyruvate => (R)-2-Methylmalate. Reaction R07399. No gene is listed for this step.
2. (R)-2-Methylmalate => 2-Methylmaleate. (R)-2-Methylmalate <=> 2-Methylmaleate + H2O (R03896, EC 4.2.1.35). Catalysed by 3-isopropylmalate/(R)-2-methylmalate dehydratase large subunit: leuC; 3-isopropylmalate/(R)-2-methylmalate dehydratase small subunit: leuD.
3. 2-Methylmaleate => D-erythro-3-Methylmalate. 2-Methylmaleate + H2O <=> D-erythro-3-Methylmalate (R03898, EC 4.2.1.35). Catalysed by 3-isopropylmalate/(R)-2-methylmalate dehydratase large subunit: leuC; 3-isopropylmalate/(R)-2-methylmalate dehydratase small subunit: leuD.
4. D-erythro-3-Methylmalate => 2-Oxobutanoate. 2-Oxobutanoate + CO2 + NADH + H+ <=> D-erythro-3-Methylmalate + NAD+ (R00994, EC 1.1.1.85). Catalysed by 3-isopropylmalate dehydrogenase: HXZ27_07755.

## Further reactions
  L-Aspartate => 4-Phospho-L-aspartate. ATP + L-Aspartate <=> ADP + 4-Phospho-L-aspartate (R00480, EC 2.7.2.4). Catalysed by aspartate kinase: HXZ27_29695.
  4-Phospho-L-aspartate => L-Aspartate 4-semialdehyde. L-Aspartate 4-semialdehyde + Orthophosphate + NADP+ <=> 4-Phospho-L-aspartate + NADPH + H+ (R02291, EC 1.2.1.11). Catalysed by aspartate-semialdehyde dehydrogenase: HXZ27_25420, HXZ27_29690.
  2-Oxoglutarate => Succinyl-CoA. 2 Reduced ferredoxin + Succinyl-CoA + CO2 + 2 H+ <=> 2 Oxidized ferredoxin + 2-Oxoglutarate + CoA (R01197, EC 1.2.7.11, 1.2.7.3). Catalysed by 2-oxoglutarate/2-oxoacid ferredoxin oxidoreductase subunit alpha: HXZ27_04195; 2-oxoglutarate/2-oxoacid ferredoxin oxidoreductase subunit beta: HXZ27_04190.
  2-Oxoglutarate => Succinyl-CoA. 2-Oxoglutarate + CoA + NAD+ <=> Succinyl-CoA + CO2 + NADH + H+ (R08549, EC 1.2.1.105). Catalysed by dihydrolipoyl dehydrogenase: lpdA (HXZ27_23255); multifunctional 2-oxoglutarate metabolism enzyme: HXZ27_26240.
  2-Oxoadipate => Glutaryl-CoA. 2-Oxoadipate + CoA + NAD+ <=> Glutaryl-CoA + CO2 + NADH + H+ (R01933, EC 1.2.1.-). Catalysed by dihydrolipoyl dehydrogenase: lpdA.
  2-Oxoadipate <=> L-2-Aminoadipate. L-2-Aminoadipate + 2-Oxoglutarate <=> 2-Oxoadipate + L-Glutamate (R01939, EC 2.6.1.39). Catalysed by 2-aminoadipate transaminase: HXZ27_30860, HXZ27_31705.
  Pyruvate => Acetyl-CoA. Pyruvate + CoA + NAD+ <=> Acetyl-CoA + CO2 + NADH + H+ (R00209, EC 1.2.1.104). Catalysed by pyruvate dehydrogenase E1 component: HXZ27_07540, aceE (HXZ27_23755); dihydrolipoyl dehydrogenase: lpdA; pyruvate dehydrogenase E2 component (dihydrolipoyllysine-residue acetyltransferase): HXZ27_16510, sucB (HXZ27_23260).
  Pyruvate => Acetyl-CoA. 2 Reduced ferredoxin + Acetyl-CoA + CO2 + 2 H+ <=> 2 Oxidized ferredoxin + Pyruvate + CoA (R01196, EC 1.2.7.11). Catalysed by 2-oxoglutarate/2-oxoacid ferredoxin oxidoreductase subunit alpha: HXZ27_04195; 2-oxoglutarate/2-oxoacid ferredoxin oxidoreductase subunit beta: HXZ27_04190.
  3-Methyl-2-oxobutanoic acid => 2-Methylpropanoyl-CoA. 3-Methyl-2-oxobutanoic acid + CoA + NAD+ <=> 2-Methylpropanoyl-CoA + CO2 + NADH + H+ (R01210, EC 1.2.1.25). Catalysed by 2-oxoisovalerate dehydrogenase E1 component subunit alpha: pdhA (HXZ27_00520), pdhA (HXZ27_18345); 2-oxoisovalerate dehydrogenase E1 component subunit beta: HXZ27_00515, HXZ27_18350; dihydrolipoyl dehydrogenase: lpdA; 2-oxoisovalerate dehydrogenase E2 component (dihydrolipoyl transacylase): HXZ27_00510, HXZ27_18355; 2-oxoisovalerate dehydrogenase E1 component: HXZ27_16515, HXZ27_23730.
  2-Oxobutanoate <=> (S)-2-Aminobutanoate. (S)-2-Aminobutanoate + 2-Oxoglutarate <=> 2-Oxobutanoate + L-Glutamate (R10991, EC 2.6.1.42). Catalysed by branched-chain amino acid aminotransferase: HXZ27_07760, HXZ27_30055.
  (S)-3-Methyl-2-oxopentanoic acid => (S)-2-Methylbutanoyl-CoA. (S)-3-Methyl-2-oxopentanoic acid + CoA + NAD+ <=> (S)-2-Methylbutanoyl-CoA + CO2 + NADH + H+ (R03171, EC 1.2.1.25). Catalysed by 2-oxoisovalerate dehydrogenase E1 component subunit alpha: pdhA; 2-oxoisovalerate dehydrogenase E1 component subunit beta: HXZ27_00515, HXZ27_18350; dihydrolipoyl dehydrogenase: lpdA; 2-oxoisovalerate dehydrogenase E2 component (dihydrolipoyl transacylase): HXZ27_00510, HXZ27_18355; 2-oxoisovalerate dehydrogenase E1 component: HXZ27_16515, HXZ27_23730.
  alpha-Isopropylmalate => (2R,3S)-3-Isopropylmalate. (2R,3S)-3-Isopropylmalate <=> alpha-Isopropylmalate (R10170, EC 4.2.1.33). Catalysed by 3-isopropylmalate/(R)-2-methylmalate dehydratase large subunit: leuC; 3-isopropylmalate/(R)-2-methylmalate dehydratase small subunit: leuD.
  (2R,3S)-3-Isopropylmalate => 4-Methyl-2-oxopentanoate. (2R,3S)-3-Isopropylmalate + NAD+ <=> 4-Methyl-2-oxopentanoate + CO2 + NADH + H+ (R10052, EC 1.1.1.85). Catalysed by 3-isopropylmalate dehydrogenase: HXZ27_07755.
  4-Methyl-2-oxopentanoate <=> L-Leucine. L-Leucine + 2-Oxoglutarate <=> 4-Methyl-2-oxopentanoate + L-Glutamate (R01090, EC 2.6.1.42). Catalysed by branched-chain amino acid aminotransferase: HXZ27_07760, HXZ27_30055.
  4-Methyl-2-oxopentanoate => 3-Methylbutanoyl-CoA. 4-Methyl-2-oxopentanoate + CoA + NAD+ <=> 3-Methylbutanoyl-CoA + CO2 + NADH + H+ (R01651, EC 1.2.1.25). Catalysed by 2-oxoisovalerate dehydrogenase E1 component subunit alpha: pdhA; 2-oxoisovalerate dehydrogenase E1 component subunit beta: HXZ27_00515, HXZ27_18350; dihydrolipoyl dehydrogenase: lpdA; 2-oxoisovalerate dehydrogenase E2 component (dihydrolipoyl transacylase): HXZ27_00510, HXZ27_18355; 2-oxoisovalerate dehydrogenase E1 component: HXZ27_16515, HXZ27_23730.
  L-Alanine <=> Pyruvate. L-Alanine + Glyoxylate <=> Pyruvate + Glycine (R00369, EC 2.6.1.-). Catalysed by 2-aminoadipate transaminase: HXZ27_30860, HXZ27_31705.
  2-(2'-Methylthio)ethylmalic acid <=> 3-(2'-Methylthio)ethylmalic acid (R08620, EC 4.2.1.170). Catalysed by 3-isopropylmalate/(R)-2-methylmalate dehydratase large subunit: leuC.
  Links 2-Oxo-5-methylthiopentanoic acid and Homomethionine. 2-Oxo-5-methylthiopentanoic acid + L-Amino acid <=> Homomethionine + 2-Oxo acid (R08622, EC 2.6.1.-). Catalysed by branched-chain amino acid aminotransferase: HXZ27_07760, HXZ27_30055.
  2-(3'-Methylthio)propylmalic acid <=> 3-(3'-Methylthio)propylmalic acid (R08624, EC 4.2.1.170). Catalysed by 3-isopropylmalate/(R)-2-methylmalate dehydratase large subunit: leuC.
  Links 2-Oxo-6-methylthiohexanoic acid and Dihomomethionine. 2-Oxo-6-methylthiohexanoic acid + L-Amino acid <=> Dihomomethionine + 2-Oxo acid (R08626, EC 2.6.1.-). Catalysed by branched-chain amino acid aminotransferase: HXZ27_07760, HXZ27_30055.
  2-(4'-Methylthio)butylmalic acid <=> 3-(4'-Methylthio)butylmalic acid (R08628, EC 4.2.1.170). Catalysed by 3-isopropylmalate/(R)-2-methylmalate dehydratase large subunit: leuC.
  2-(5'-Methylthio)pentylmalic acid <=> 3-(5'-Methylthio)pentylmalic acid (R08634, EC 4.2.1.170). Catalysed by 3-isopropylmalate/(R)-2-methylmalate dehydratase large subunit: leuC.
  2-(6'-Methylthio)hexylmalic acid <=> 3-(6'-Methylthio)hexylmalic acid (R08641, EC 4.2.1.170). Catalysed by 3-isopropylmalate/(R)-2-methylmalate dehydratase large subunit: leuC.
  2-(7'-Methylthio)heptylmalic acid <=> 3-(7'-Methylthio)heptylmalic acid (R08645, EC 4.2.1.170). Catalysed by 3-isopropylmalate/(R)-2-methylmalate dehydratase large subunit: leuC.

## Modules complete in this genome
  Valine/isoleucine biosynthesis, pyruvate => valine / 2-oxobutanoate => isoleucine (M00019)
  Ornithine biosynthesis, glutamate => ornithine (M00028)
  Citrate cycle, first carbon oxidation, oxaloacetate => 2-oxoglutarate (M00010)
  Citrate cycle, second carbon oxidation, 2-oxoglutarate => oxaloacetate (M00011)
  Leucine biosynthesis, 2-oxoisovalerate => 2-oxoisocaproate (M00432)
  Pyruvate oxidation, pyruvate => acetyl-CoA (M00307)
